Ubiquinone and other terpenoid-quinone biosynthesis in Vibrio fischeri (strain ATCC 700601 / ES114)
Subsystem of Path2Models BMID000000141632, a genome-scale metabolic model of Vibrio fischeri (strain ATCC 700601 / ES114). It holds 29 reactions and 32 genes.
The model assigns no subsystems; reactions are grouped by the KEGG pathway of their KEGG reaction, so a group may be only a fragment of its pathway. Arrows are two-way because the pipeline did not curate directions.

1. 4-(2-carboxyphenyl)-4-oxobutanoyl-CoA dehydratase (cyclizing), EC 4.1.3.36
   H2O + 1,4-dihydroxy-2-naphthoyl-CoA(4-) <-> H(+) + 4-(2'-carboxyphenyl)-4-oxobutyryl-CoA  (intracellular)
   Genes: menB [VF_1669] or MetaCyc_GIWP_1762_MONOMER

2. O-Succinylbenzoate:CoA ligase (AMP-forming), EC 6.2.1.26
   diphosphate(3-) + AMP + 4-(2'-carboxyphenyl)-4-oxobutyryl-CoA <-> CoA + 2-succinatobenzoate + ATP  (intracellular)
   Genes: menE [VF_1666] or MetaCyc_GIWP_1760_MONOMER

3. (1R,6R)-6-hydroxy-2-succinylcyclohexa-2,4-diene-1-carboxylate hydrolyase (2-succinylbenzoate-forming), EC 4.2.1.113
   2-succinatobenzoate + H2O <-> (1R,6R)-2-(3-carboxylatopropanoyl)-6-hydroxycyclohexa-2,4-diene-1-carboxylate  (intracellular)
   Genes: menC [VF_1667] or MetaCyc_GIWP_1761_MONOMER

4. 2-succinyl-6-hydroxy-2,4-cyclohexadiene-1-carboxylate synthase, EC 4.2.99.20
   (1R,6R)-2-(3-carboxylatopropanoyl)-6-hydroxycyclohexa-2,4-diene-1-carboxylate + pyruvate <-> 2-succinyl-5-enolpyruvyl-6-hydroxy-3-cyclohexene-1-carboxylate  (intracellular)
   Genes: menH [VF_1670] or MetaCyc_GIWP_1763_MONOMER

5. 2-succinyl-5-enolpyruvyl-6-hydroxy-3-cyclohexene-1-carboxylate synthase, EC 2.2.1.9
   H(+) + 2-oxoglutarate + isochorismate(2-) <-> CO(2) + 2-succinyl-5-enolpyruvyl-6-hydroxy-3-cyclohexene-1-carboxylate  (intracellular)
   Genes: menD [VF_1671] or MetaCyc_GIWP_1764_MONOMER

6. 4-hydroxy-3-polyprenylbenzoate carboxy-lyase, EC 4.1.1.-
   H(+) + 4-Hydroxy-3-polyprenylbenzoate <-> CO(2) + 2-Polyprenylphenol  (intracellular)
   Genes: ubiD [VF_0060] or VF_RS01295 [VF_0266]

7. 2-polyprenylphenol,NADPH:oxygen oxidoreductase (6-hydroxylating)
   H2O + NADP(+) + 2-Polyprenyl-6-hydroxyphenol <-> H(+) + dioxygen + 2-Polyprenylphenol + NADPH  (intracellular)
   Genes: ubiB [VF_0048]

8. R04987, EC 1.14.13.-
   3-(all-trans-octaprenyl)benzene-1,2-diol + H2O + NADP(+) <-> H(+) + 2-octaprenylphenol + dioxygen + NADPH  (intracellular)
   Genes: ubiB [VF_0048] or MetaCyc_GIWP_48_MONOMER

9. 3-octaprenyl-4-hydroxybenzoate carboxy-lyase, EC 4.1.1.-
   H(+) + 4-hydroxy-3-octaprenylbenzoate <-> CO(2) + 2-octaprenylphenol  (intracellular)
   Genes: ubiD [VF_0060] or VF_RS01295 [VF_0266] or MetaCyc_GIWP_60_MONOMER

10. all-trans-polyprenyl diphosphate:1,4-dihydroxy-2-naphthoate polyprenyltransferase, EC 2.5.1.74
   1,4-dihydroxy-2-naphthoate + all-trans-Octaprenyl diphosphate <-> diphosphate(3-) + CO(2) + 2-Demethylmenaquinone  (intracellular)
   Genes: VF_RS01040 [VF_0212]

11. S-adenosyl-L-methione:demethylmenaquinone methyltransferase, EC 2.1.1.163
   H(+) + S-adenosyl-L-homocysteine + Menaquinone <-> S-adenosyl-L-methionine + 2-Demethylmenaquinone  (intracellular)
   Genes: ubiE [VF_0046]

12. S-adenosyl-L-methionine:3-polyprenylcatechol 1-O-methyltransferase, EC 2.1.1.222
   H(+) + S-adenosyl-L-homocysteine + 2-Polyprenyl-6-methoxyphenol <-> S-adenosyl-L-methionine + 2-Polyprenyl-6-hydroxyphenol  (intracellular)
   Genes: ubiG [VF_1203]

13. S-adenosyl-L-methionine:3-(all-trans-octaprenyl)benzene-1,2-diol 2-O-methyltransferase, EC 2.1.1.222, 2.1.1.64
   H(+) + 2-methoxy-6-(all-trans-octaprenyl)phenol + S-adenosyl-L-homocysteine <-> S-adenosyl-L-methionine + 3-(all-trans-octaprenyl)benzene-1,2-diol  (intracellular)
   Genes: ubiG [VF_1203] or MetaCyc_GIWP_1264_MONOMER

14. R08781, EC 2.1.1.114, 2.1.1.64
   S-adenosyl-L-homocysteine + Ubiquinone <-> S-adenosyl-L-methionine + 2-Polyprenyl-3-methyl-5-hydroxy-6-methoxy-1,4-benzoquinone  (intracellular)
   Genes: ubiG [VF_1203]

15. R08775, EC 1.14.13.-
   H2O + NADP(+) + 2-Polyprenyl-3-methyl-5-hydroxy-6-methoxy-1,4-benzoquinone <-> H(+) + dioxygen + NADPH + 2-Polyprenyl-3-methyl-6-methoxy-1,4-benzoquinone  (intracellular)
   Genes: VF_RS03930 [VF_0760]

16. R08774, EC 2.1.1.201
   S-adenosyl-L-homocysteine + 2-Polyprenyl-3-methyl-6-methoxy-1,4-benzoquinone <-> S-adenosyl-L-methionine + 2-Polyprenyl-6-methoxy-1,4-benzoquinone  (intracellular)
   Genes: ubiE [VF_0046]

17. R08773, EC 1.14.13.-
   H2O + 2-Polyprenyl-6-methoxy-1,4-benzoquinone <-> dioxygen + 2-Polyprenyl-6-methoxyphenol  (intracellular)
   Genes: ubiH [VF_2101]

18. R04989, EC 1.14.13.-
   2-methoxy-6-(all-trans-octaprenyl)phenol + dioxygen + NADPH <-> 6-methoxy-2-octaprenyl-1,4-benzoquinone + H2O + NADP(+)  (intracellular)
   Genes: ubiH [VF_2101]

19. methyltransferase, EC 2.1.1.163, 2.1.1.201
   H(+) + S-adenosyl-L-homocysteine + 2-Octaprenyl-3-methyl-6-methoxy-1,4-benzoquinone <-> S-adenosyl-L-methionine + 6-methoxy-2-octaprenyl-1,4-benzoquinone  (intracellular)
   Genes: ubiE [VF_0046]

20. R05614, EC 2.1.1.64
   H(+) + S-adenosyl-L-homocysteine + Ubiquinone-8 <-> S-adenosyl-L-methionine + 5-hydroxy-6-methoxy-3-methyl-2-octaprenyl-1,4-benzoquinone  (intracellular)
   Genes: ubiG [VF_1203]

21. 2-Octaprenyl-3-methyl-6-methoxy-1,4-benzoquinone ,NADPH2:oxygen oxidoreductase, EC 1.14.13.-
   H2O + NADP(+) + 5-hydroxy-6-methoxy-3-methyl-2-octaprenyl-1,4-benzoquinone <-> H(+) + dioxygen + NADPH + 2-Octaprenyl-3-methyl-6-methoxy-1,4-benzoquinone  (intracellular)
   Genes: VF_RS03930 [VF_0760]

22. R06859, EC 2.1.1.163
   H(+) + Phylloquinone + S-adenosyl-L-homocysteine <-> S-adenosyl-L-methionine + demethylphylloquinone  (intracellular)
   Genes: ubiE [VF_0046]

23. R06858, EC 2.5.1.-
   1,4-dihydroxy-2-naphthoate + Phytyl diphosphate <-> diphosphate(3-) + CO(2) + demethylphylloquinone  (intracellular)
   Genes: VF_RS01040 [VF_0212]

24. Polyisopentenylpyrolinate:4-hydroxybenzoate nonaprenyltransferase, EC 2.5.1.-, 2.5.1.39
   H(+) + diphosphate(3-) + 4-Hydroxy-3-polyprenylbenzoate <-> 4-hydroxybenzoate + all-trans-Polyprenyl diphosphate  (intracellular)
   Genes: ubiA [VF_2444]

25. chorismate pyruvate-lyase (4-hydroxybenzoate-forming), EC 4.1.3.40
   4-hydroxybenzoate + pyruvate <-> chorismate(2-)  (intracellular)
   Genes: VF_RS12745 [VF_2445] or MetaCyc_GIWP_2587_MONOMER

26. chorismate hydroxymutase, EC 5.4.4.2, 5.4.99.6
   chorismate(2-) <-> isochorismate(2-)  (intracellular)
   Genes: VF_RS08690 [VF_1672] or MetaCyc_GIWP_1765_MONOMER

27. all-trans-octaprenyl-diphosphate:4-hydroxybenzoate 3-octaprenyltransferase, EC 2.5.1.-, 2.5.1.39
   4-hydroxybenzoate + all-trans-Octaprenyl diphosphate <-> diphosphate(3-) + 4-hydroxy-3-octaprenylbenzoate  (intracellular)
   Genes: ubiA [VF_2444] or MetaCyc_GIWP_2586_MONOMER

28. L-tyrosine:2-oxoglutarate aminotransferase, EC 2.6.1.1, 2.6.1.5, 2.6.1.57, 2.6.1.9
   2-oxoglutarate + L-tyrosine zwitterion <-> 3-(4-hydroxyphenyl)pyruvate + L-glutamate  (intracellular)
   Genes: VF_RS14890 [VF_A0283] or hisC [VF_1014] or VF_RS07670 [VF_1488] or MetaCyc_GIWP_3026_MONOMER

29. 1,4-dihydroxy-2-naphthoyl-CoA hydrolase, EC 3.1.2.28
   H2O + 1,4-dihydroxy-2-naphthoyl-CoA(4-) <-> H(+) + CoA + 1,4-dihydroxy-2-naphthoate  (intracellular)
   Genes: MetaCyc_GIWP_1010_MONOMER

Genes: menH, MetaCyc_GIWP_1763_MONOMER, menB, MetaCyc_GIWP_1762_MONOMER, menE, MetaCyc_GIWP_1760_MONOMER, menC, MetaCyc_GIWP_1761_MONOMER, menD, MetaCyc_GIWP_1764_MONOMER, ubiG, MetaCyc_GIWP_1264_MONOMER, ubiB, MetaCyc_GIWP_48_MONOMER, ubiD, VF_RS01295, MetaCyc_GIWP_60_MONOMER, VF_RS12745, MetaCyc_GIWP_2587_MONOMER, VF_RS08690, MetaCyc_GIWP_1765_MONOMER, ubiA, MetaCyc_GIWP_2586_MONOMER, ubiE, VF_RS01040, ubiH, VF_RS03930, VF_RS14890, hisC, VF_RS07670, MetaCyc_GIWP_3026_MONOMER, MetaCyc_GIWP_1010_MONOMER